# Metabolic pathways - Salipiger abyssi (part 5 of 9)
KEGG pathway paby01100
Organism: Salipiger abyssi (Prokaryotes > Bacteria > Alphaproteobacteria > Salipiger)
Derived from the reference map by orthology, which does not show that the pathway is active here.

[Methionine biosynthesis, aspartate => homoserine => methionine (module M00017, partly present)]
3. L-Aspartate 4-semialdehyde <=> L-Homoserine. L-Homoserine + NAD+ <=> L-Aspartate 4-semialdehyde + NADH + H+ (R01773, EC 1.1.1.3). Catalysed by homoserine dehydrogenase: Ga0080574_TMP866. Alternatively: L-Homoserine + NADP+ <=> L-Aspartate 4-semialdehyde + NADPH + H+ (R01775, EC 1.1.1.3). Catalysed by homoserine dehydrogenase: Ga0080574_TMP866.
4. L-Homoserine <=> O-Succinyl-L-homoserine. Succinyl-CoA + L-Homoserine <=> CoA + O-Succinyl-L-homoserine (R01777, EC 2.3.1.46). Catalysed by homoserine O-acetyltransferase/O-succinyltransferase: Ga0080574_TMP1127; homoserine O-succinyltransferase/O-acetyltransferase: Ga0080574_TMP4426.
5. O-Succinyl-L-homoserine <=> L-Cystathionine. Reaction R03260. No gene is listed for this step.
6. From the product of step 3: L-Homoserine <=> O-Phospho-L-homoserine. Reaction R01771. No gene is listed for this step.
7. O-Phospho-L-homoserine <=> L-Cystathionine. Reaction R13363. No gene is listed for this step.
8. L-Cystathionine <=> L-Homocysteine. L-Cystathionine + H2O <=> L-Homocysteine + Ammonia + Pyruvate (R01286, EC 4.4.1.13). Catalysed by cysteine-S-conjugate beta-lyase: Ga0080574_TMP260, Ga0080574_TMP5151; cysteine-S-conjugate beta-lyase: Ga0080574_TMP2828.
9. L-Homocysteine <=> L-Methionine. 5-Methyltetrahydrofolate + L-Homocysteine <=> Tetrahydrofolate + L-Methionine (R00946, EC 2.1.1.13). Catalysed by 5-methyltetrahydrofolate--homocysteine methyltransferase: Ga0080574_TMP3719, Ga0080574_TMP4290, Ga0080574_TMP4291.

[Ubiquinone biosynthesis, prokaryotes, chorismate (+ polyprenyl-PP) => ubiquinol (module M00117, partly present)]
1. Chorismate <=> 4-Hydroxybenzoate. Reaction R01302. No gene is listed for this step.
2. 4-Hydroxybenzoate + all-trans-Polyprenyl diphosphate <=> 4-Hydroxy-3-polyprenylbenzoate. all-trans-Polyprenyl diphosphate + 4-Hydroxybenzoate <=> 4-Hydroxy-3-polyprenylbenzoate + Diphosphate (R05000, EC 2.5.1.39). Catalysed by 4-hydroxybenzoate polyprenyltransferase: Ga0080574_TMP1233.
3. 4-Hydroxy-3-polyprenylbenzoate <=> 2-Polyprenylphenol. 2-Polyprenylphenol + CO2 <=> 4-Hydroxy-3-polyprenylbenzoate (R04985, EC 4.1.1.98). Catalysed by flavin prenyltransferase: Ga0080574_TMP3685.
4. 2-Polyprenylphenol <=> 2-Polyprenyl-6-hydroxyphenol. Reaction R08768. No gene is listed for this step.
5. 2-Polyprenyl-6-hydroxyphenol <=> 2-Polyprenyl-6-methoxyphenol. 2-Polyprenyl-6-hydroxyphenol + S-Adenosyl-L-methionine <=> 2-Polyprenyl-6-methoxyphenol + S-Adenosyl-L-homocysteine (R08769, EC 2.1.1.222). Catalysed by 2-polyprenyl-6-hydroxyphenyl methylase / 3-demethylubiquinone-9 3-methyltransferase: Ga0080574_TMP2247.
6. 2-Polyprenyl-6-methoxyphenol <=> 2-Methoxy-6-all-trans-polyprenyl-1,4-benzoquinol. 2-Polyprenyl-6-methoxyphenol + Oxygen <=> 2-Methoxy-6-all-trans-polyprenyl-1,4-benzoquinol + H2O (R12658, EC 1.14.13.-). Catalysed by 2-octaprenyl-6-methoxyphenol hydroxylase: Ga0080574_TMP1278, Ga0080574_TMP1729.
7. 2-Methoxy-6-all-trans-polyprenyl-1,4-benzoquinol <=> 5-Methoxy-2-methyl-3-(all-trans-polyprenyl)benzene-1,4-diol. S-Adenosyl-L-methionine + 2-Methoxy-6-all-trans-polyprenyl-1,4-benzoquinol <=> S-Adenosyl-L-homocysteine + 5-Methoxy-2-methyl-3-(all-trans-polyprenyl)benzene-1,4-diol (R09737, EC 2.1.1.201). Catalysed by demethylmenaquinone methyltransferase / 2-methoxy-6-polyprenyl-1,4-benzoquinol methylase: Ga0080574_TMP2342.
8. 5-Methoxy-2-methyl-3-(all-trans-polyprenyl)benzene-1,4-diol <=> 3-Demethylubiquinol. Reaction R12067. No gene is listed for this step.
9. 3-Demethylubiquinol <=> Ubiquinol. S-Adenosyl-L-methionine + 3-Demethylubiquinol <=> S-Adenosyl-L-homocysteine + Ubiquinol (R12657, EC 2.1.1.64). Catalysed by 2-polyprenyl-6-hydroxyphenyl methylase / 3-demethylubiquinone-9 3-methyltransferase: Ga0080574_TMP2247.

[Pyridoxal phosphate biosynthesis, erythrose-4P => pyridoxal-P (module M00124, partly present)]
1. D-Erythrose 4-phosphate <=> 4-Phospho-D-erythronate. Reaction R01825. No gene is listed for this step.
2. 4-Phospho-D-erythronate <=> 2-Oxo-3-hydroxy-4-phosphobutanoate. Reaction R04210. No gene is listed for this step.
3. 2-Oxo-3-hydroxy-4-phosphobutanoate <=> O-Phospho-4-hydroxy-L-threonine. O-Phospho-4-hydroxy-L-threonine + 2-Oxoglutarate <=> 2-Oxo-3-hydroxy-4-phosphobutanoate + L-Glutamate (R05085, EC 2.6.1.52). Catalysed by phosphoserine aminotransferase: Ga0080574_TMP1828.
4. O-Phospho-4-hydroxy-L-threonine <=> 2-Amino-3-oxo-4-phosphonooxybutyrate. O-Phospho-4-hydroxy-L-threonine + NAD+ <=> 2-Amino-3-oxo-4-phosphonooxybutyrate + NADH + H+ (R05681, EC 1.1.1.262). Catalysed by 4-hydroxythreonine-4-phosphate dehydrogenase: Ga0080574_TMP4235.
5. 2-Amino-3-oxo-4-phosphonooxybutyrate <=> 3-Amino-2-oxopropyl phosphate. 2-Amino-3-oxo-4-phosphonooxybutyrate <=> 3-Amino-2-oxopropyl phosphate + CO2 (R07406, EC 1.1.1.262). Catalysed by 4-hydroxythreonine-4-phosphate dehydrogenase: Ga0080574_TMP4235.
6. 3-Amino-2-oxopropyl phosphate <=> Pyridoxine phosphate. 3-Amino-2-oxopropyl phosphate + 1-Deoxy-D-xylulose 5-phosphate <=> Pyridoxine phosphate + Orthophosphate + 2 H2O (R05838, EC 2.6.99.2). Catalysed by pyridoxine 5-phosphate synthase: Ga0080574_TMP2951.
7. Pyridoxine phosphate <=> Pyridoxal phosphate. Pyridoxine phosphate + Oxygen <=> Hydrogen peroxide + Pyridoxal phosphate (R00278, EC 1.4.3.5). Catalysed by pyridoxamine 5'-phosphate oxidase: Ga0080574_TMP4327.

[Purine degradation, xanthine => urea (module M00546, partly present)]
1. Xanthine <=> Urate. Reaction R02103 (Ga0080574_TMP3240, Ga0080574_TMP3241), as in step 7 of module M00958.
2. Urate <=> 5-Hydroxyisourate. Urate + NADH + H+ + Oxygen <=> 5-Hydroxyisourate + NAD+ + H2O (R09514, EC 1.14.13.113). Catalysed by FAD-dependent urate hydroxylase: Ga0080574_TMP2577, Ga0080574_TMP4529.
3. 5-Hydroxyisourate <=> 5-Hydroxy-2-oxo-4-ureido-2,5-dihydro-1H-imidazole-5-carboxylate. 5-Hydroxyisourate + H2O <=> 5-Hydroxy-2-oxo-4-ureido-2,5-dihydro-1H-imidazole-5-carboxylate (R06601, EC 3.5.2.17). Catalysed by 5-hydroxyisourate hydrolase: Ga0080574_TMP2696.
4. 5-Hydroxy-2-oxo-4-ureido-2,5-dihydro-1H-imidazole-5-carboxylate <=> (S)-Allantoin. Reaction R06604. No gene is listed for this step.
5. (S)-Allantoin <=> Allantoate. (S)-Allantoin + H2O <=> Allantoate (R02425, EC 3.5.2.5). Catalysed by allantoinase: Ga0080574_TMP2697.
6. Allantoate <=> Urea. Allantoate + H2O <=> (S)-Ureidoglycolate + Urea (R02422, EC 3.5.3.4). Catalysed by allantoicase: Ga0080574_TMP2698.

[Thiamine biosynthesis, prokaryotes, AIR (+ DXP/glycine) => TMP/TPP (module M00895, partly present)]
1. Sulfur-carrier protein <=> Adenylyl-[sulfur-carrier protein]. Reaction R07459. No gene is listed for this step.
2. Adenylyl-[sulfur-carrier protein] <=> Thiocarboxy-[sulfur-carrier protein]. Reaction R07461. No gene is listed for this step.
3. New starting compound: Glycine <=> Iminoglycine. Glycine + Oxygen <=> Iminoglycine + Hydrogen peroxide (R07463, EC 1.4.3.19). Catalysed by glycine oxidase: Ga0080574_TMP3446, Ga0080574_TMP46.
4. 1-Deoxy-D-xylulose 5-phosphate + Iminoglycine + Thiocarboxy-[sulfur-carrier protein] <=> 2-[(2R,5Z)-2-Carboxy-4-methylthiazol-5(2H)-ylidene]ethyl phosphate. 1-Deoxy-D-xylulose 5-phosphate + Iminoglycine + Thiocarboxy-[sulfur-carrier protein] <=> 2-[(2R,5Z)-2-Carboxy-4-methylthiazol-5(2H)-ylidene]ethyl phosphate + Sulfur-carrier protein + 2 H2O (R10247, EC 2.8.1.10). Catalysed by thiazole synthase: Ga0080574_TMP48.
5. 2-[(2R,5Z)-2-Carboxy-4-methylthiazol-5(2H)-ylidene]ethyl phosphate <=> 2-(2-Carboxy-4-methylthiazol-5-yl)ethyl phosphate. Reaction R09977. No gene is listed for this step.
6. New starting compound: Aminoimidazole ribotide <=> 4-Amino-2-methyl-5-(phosphooxymethyl)pyrimidine. Aminoimidazole ribotide + S-Adenosyl-L-methionine <=> 4-Amino-2-methyl-5-(phosphooxymethyl)pyrimidine + 5'-Deoxyadenosine + L-Methionine + Formate + CO (R03472, EC 4.1.99.17). Catalysed by phosphomethylpyrimidine synthase: Ga0080574_TMP45.
7. 4-Amino-2-methyl-5-(phosphooxymethyl)pyrimidine <=> 4-Amino-5-hydroxymethyl-2-methylpyrimidine diphosphate. ATP + 4-Amino-2-methyl-5-(phosphooxymethyl)pyrimidine <=> ADP + 4-Amino-5-hydroxymethyl-2-methylpyrimidine diphosphate (R04509, EC 2.7.4.7). Catalysed by hydroxymethylpyrimidine/phosphomethylpyrimidine kinase: Ga0080574_TMP847.
8. 4-Amino-5-hydroxymethyl-2-methylpyrimidine diphosphate + 2-(2-Carboxy-4-methylthiazol-5-yl)ethyl phosphate <=> Thiamin monophosphate. 4-Amino-5-hydroxymethyl-2-methylpyrimidine diphosphate + 2-(2-Carboxy-4-methylthiazol-5-yl)ethyl phosphate <=> Thiamin monophosphate + Diphosphate + CO2 (R10712, EC 2.5.1.3). Catalysed by thiamine-phosphate pyrophosphorylase: Ga0080574_TMP3964, Ga0080574_TMP49.
9. Thiamin monophosphate <=> Thiamin diphosphate. Reaction R00617. No gene is listed for this step.

[Methylcitrate cycle (module M00982, partly present)]
1. Oxaloacetate + Propanoyl-CoA <=> 2-Methylcitrate. Reaction R00931. No gene is listed for this step.
2. 2-Methylcitrate <=> 2-Methyl-trans-aconitate. Reaction R11263. No gene is listed for this step.
3. 2-Methyl-trans-aconitate <=> (Z)-But-2-ene-1,2,3-tricarboxylate. Reaction R11264. No gene is listed for this step.
  Alternative to steps 2-3: 2-Methylcitrate <=> (Z)-But-2-ene-1,2,3-tricarboxylate. 2-Methylcitrate <=> (Z)-But-2-ene-1,2,3-tricarboxylate + H2O (R04424, EC 4.2.1.79). Catalysed by 2-methylcitrate dehydratase: Ga0080574_TMP4997.
4. (Z)-But-2-ene-1,2,3-tricarboxylate <=> (2S,3R)-3-Hydroxybutane-1,2,3-tricarboxylate. (2S,3R)-3-Hydroxybutane-1,2,3-tricarboxylate <=> (Z)-But-2-ene-1,2,3-tricarboxylate + H2O (R04425, EC 4.2.1.99). Catalysed by aconitate hydratase A / 2-methylisocitrate dehydratase: Ga0080574_TMP4626.
5. (2S,3R)-3-Hydroxybutane-1,2,3-tricarboxylate <=> Succinate. Reaction R00409. No gene is listed for this step.
6. Succinate <=> Fumarate. Reaction R02164 (Ga0080574_TMP3149, Ga0080574_TMP3154, Ga0080574_TMP3147, Ga0080574_TMP3148), as in step 8 of module M00009.
7. Fumarate <=> (S)-Malate. Reaction R01082 (Ga0080574_TMP4495), as in step 9 of module M00009.
8. (S)-Malate <=> Oxaloacetate. Reaction R00342 (Ga0080574_TMP3140), as in step 10 of module M00009.

[GABA (gamma-Aminobutyrate) shunt (module M00027, partly present)]
1. L-Glutamate <=> 4-Aminobutanoate. Reaction R00261. No gene is listed for this step.
2. 4-Aminobutanoate <=> Succinate semialdehyde. 4-Aminobutanoate + 2-Oxoglutarate <=> Succinate semialdehyde + L-Glutamate (R01648, EC 2.6.1.19). Catalysed by 4-aminobutyrate aminotransferase: Ga0080574_TMP440. Alternatively: 4-Aminobutanoate + Pyruvate <=> Succinate semialdehyde + L-Alanine (R10178, EC 2.6.1.96). Catalysed by 4-aminobutyrate---pyruvate transaminase: Ga0080574_TMP1142, Ga0080574_TMP1876.
3. Succinate semialdehyde <=> Succinate. Succinate semialdehyde + NAD+ + H2O <=> Succinate + NADH + H+ (R00713, EC 1.2.1.16). Catalysed by succinate-semialdehyde dehydrogenase / glutarate-semialdehyde dehydrogenase: Ga0080574_TMP2146, Ga0080574_TMP439, Ga0080574_TMP4956, Ga0080574_TMP813. Alternatively: Succinate semialdehyde + NADP+ + H2O <=> Succinate + NADPH + H+ (R00714, EC 1.2.1.16, 1.2.1.79). Catalysed by succinate-semialdehyde dehydrogenase / glutarate-semialdehyde dehydrogenase: Ga0080574_TMP2146, Ga0080574_TMP439, Ga0080574_TMP4956, Ga0080574_TMP813.

[Pantothenate biosynthesis, valine/L-aspartate => pantothenate (module M00119, partly present)]
1. L-Valine <=> 3-Methyl-2-oxobutanoic acid. Reaction R01214 (Ga0080574_TMP1658, Ga0080574_TMP2278, Ga0080574_TMP3117), as in step 5 of module M00019.
2. 3-Methyl-2-oxobutanoic acid <=> 2-Dehydropantoate. 5,10-Methylenetetrahydrofolate + 3-Methyl-2-oxobutanoic acid + H2O <=> Tetrahydrofolate + 2-Dehydropantoate (R01226, EC 2.1.2.11). Catalysed by 3-methyl-2-oxobutanoate hydroxymethyltransferase: Ga0080574_TMP2840.
3. 2-Dehydropantoate <=> (R)-Pantoate. (R)-Pantoate + NADP+ <=> 2-Dehydropantoate + NADPH + H+ (R02472, EC 1.1.1.169). Catalysed by 2-dehydropantoate 2-reductase: Ga0080574_TMP2208, Ga0080574_TMP992.
4. New starting compound: L-Aspartate <=> beta-Alanine. Reaction R00489. No gene is listed for this step.
5. (R)-Pantoate + beta-Alanine <=> Pantothenate. ATP + (R)-Pantoate + beta-Alanine <=> AMP + Diphosphate + Pantothenate (R02473, EC 6.3.2.1). Catalysed by pantoate--beta-alanine ligase: Ga0080574_TMP2841.

[Benzoate degradation, cyclohexanecarboxylic acid =>pimeloyl-CoA (module M00540, partly present)]
1. Cyclohexane-1-carboxylate <=> Cyclohexane-1-carbonyl-CoA. Cyclohexane-1-carboxylate + CoA + ATP <=> Cyclohexane-1-carbonyl-CoA + AMP + Diphosphate (R05620, EC 6.2.1.-). Catalysed by cyclohexanecarboxylate-CoA ligase: Ga0080574_TMP173.
2. Cyclohexane-1-carbonyl-CoA <=> Cyclohex-1-ene-1-carbonyl-CoA. Cyclohexane-1-carbonyl-CoA + Acceptor <=> Cyclohex-1-ene-1-carbonyl-CoA + Reduced acceptor (R05619, EC 1.3.-.-). Catalysed by cyclohexanecarboxyl-CoA dehydrogenase: Ga0080574_TMP174.
3. Cyclohex-1-ene-1-carbonyl-CoA <=> 2-Hydroxycyclohexane-1-carbonyl-CoA. Reaction R05600. No gene is listed for this step.
4. 2-Hydroxycyclohexane-1-carbonyl-CoA <=> 2-Oxocyclohexane-1-carbonyl-CoA. 2-Hydroxycyclohexane-1-carbonyl-CoA + NAD+ <=> 2-Oxocyclohexane-1-carbonyl-CoA + NADH + H+ (R05582, EC 1.1.1.-). Catalysed by 2-hydroxycyclohexanecarboxyl-CoA dehydrogenase: Ga0080574_TMP176.
5. 2-Oxocyclohexane-1-carbonyl-CoA <=> Pimeloyl-CoA. 2-Oxocyclohexane-1-carbonyl-CoA + H2O <=> Pimeloyl-CoA (R05592, EC 3.1.2.-). Catalysed by 2-ketocyclohexanecarboxyl-CoA hydrolase: Ga0080574_TMP175, Ga0080574_TMP4941.

[Nicotinate degradation, nicotinate => fumarate (module M00622, partly present)]
1. Nicotinate <=> 6-Hydroxynicotinate. Reaction R09473. No gene is listed for this step.
2. 6-Hydroxynicotinate <=> 2,5-Dihydroxypyridine. Reaction R08764. No gene is listed for this step.
3. 2,5-Dihydroxypyridine <=> N-Formylmaleamic acid. 2,5-Dihydroxypyridine + Oxygen <=> N-Formylmaleamic acid (R09125, EC 1.13.11.9). Catalysed by 2,5-dihydroxypyridine 5,6-dioxygenase: Ga0080574_TMP31.
4. N-Formylmaleamic acid <=> Maleamate. N-Formylmaleamic acid + H2O <=> Maleamate + Formate (R09126, EC 3.5.1.106). Catalysed by N-formylmaleamate deformylase: Ga0080574_TMP32.
5. Maleamate <=> Maleic acid. Maleic acid + Ammonia <=> Maleamate + H2O (R03540, EC 3.5.1.107). Catalysed by maleamate amidohydrolase: Ga0080574_TMP269, Ga0080574_TMP30, Ga0080574_TMP534.
6. Maleic acid <=> Fumarate (R01087, EC 5.2.1.1). Catalysed by maleate isomerase: Ga0080574_TMP1163, Ga0080574_TMP2108, Ga0080574_TMP33, Ga0080574_TMP5150, Ga0080574_TMP529.

[Molybdenum cofactor biosynthesis, GTP => molybdenum cofactor (module M00880, partly present)]
1. GTP <=> (8S)-3',8-Cyclo-7,8-dihydroguanosine 5'-triphosphate. GTP + S-Adenosyl-L-methionine + Reduced acceptor <=> (8S)-3',8-Cyclo-7,8-dihydroguanosine 5'-triphosphate + 5'-Deoxyadenosine + L-Methionine + Acceptor (R09394, EC 4.1.99.22). Catalysed by GTP 3',8-cyclase: Ga0080574_TMP3859.
2. (8S)-3',8-Cyclo-7,8-dihydroguanosine 5'-triphosphate <=> Precursor Z. (8S)-3',8-Cyclo-7,8-dihydroguanosine 5'-triphosphate + H2O <=> Precursor Z + Diphosphate (R11372, EC 4.6.1.17). Catalysed by cyclic pyranopterin monophosphate synthase: Ga0080574_TMP4279.
3. Precursor Z <=> Molybdopterin. Precursor Z + 2 Thiocarboxy-[sulfur-carrier protein] <=> Molybdopterin + 2 Sulfur-carrier protein (R09395, EC 2.8.1.12). Catalysed by molybdopterin synthase catalytic subunit: Ga0080574_TMP2905.
4. Molybdopterin <=> Adenylated molybdopterin. Reaction R09726. No gene is listed for this step.
5. Adenylated molybdopterin <=> Molybdoenzyme molybdenum cofactor. Adenylated molybdopterin + Molybdate <=> Molybdoenzyme molybdenum cofactor + AMP + H2O (R09735, EC 2.10.1.1). Catalysed by molybdopterin molybdotransferase: Ga0080574_TMP4278.

[Betaine degradation, bacteria, betaine => pyruvate (module M00975, partly present)]
1. Betaine <=> N,N-Dimethylglycine. Reaction R13016. No gene is listed for this step.
2. N,N-Dimethylglycine <=> Sarcosine. Reaction R01564 or R01565 or R13028. No gene is listed for this step.
3. Sarcosine <=> Glycine. Sarcosine + H2O + Oxygen <=> Glycine + Formaldehyde + Hydrogen peroxide (R00610, EC 1.5.3.1). Catalysed by sarcosine oxidase, subunit alpha: Ga0080574_TMP398, Ga0080574_TMP4801; sarcosine oxidase, subunit beta: Ga0080574_TMP396, Ga0080574_TMP4807; sarcosine oxidase, subunit delta: Ga0080574_TMP397, Ga0080574_TMP4802; sarcosine oxidase, subunit gamma: Ga0080574_TMP399, Ga0080574_TMP4800. Alternatively: Sarcosine + Tetrahydrofolate + Oxygen <=> Glycine + 5,10-Methylenetetrahydrofolate + Hydrogen peroxide (R12967, EC 1.5.3.24). Catalysed by sarcosine oxidase, subunit alpha: Ga0080574_TMP398, Ga0080574_TMP4801; sarcosine oxidase, subunit beta: Ga0080574_TMP396, Ga0080574_TMP4807; sarcosine oxidase, subunit delta: Ga0080574_TMP397, Ga0080574_TMP4802; sarcosine oxidase, subunit gamma: Ga0080574_TMP399, Ga0080574_TMP4800.
4. Glycine <=> L-Serine. Reaction R00945 (Ga0080574_TMP1249, Ga0080574_TMP400, Ga0080574_TMP421), as in step 1 of module M00140.
5. L-Serine <=> Pyruvate. L-Serine <=> Pyruvate + Ammonia (R00220, EC 4.3.1.17, 4.3.1.19). Catalysed by L-serine dehydratase: Ga0080574_TMP401, Ga0080574_TMP422; threonine dehydratase: Ga0080574_TMP2069, Ga0080574_TMP2272, Ga0080574_TMP3081, Ga0080574_TMP3451.

[Phenylalanine biosynthesis, chorismate => phenylpyruvate => phenylalanine (module M00024, partly present)]
1. Chorismate <=> Prephenate (R01715, EC 5.4.99.5). Catalysed by chorismate mutase: Ga0080574_TMP2663.
2. Prephenate <=> Phenylpyruvate. Prephenate <=> Phenylpyruvate + H2O + CO2 (R01373, EC 4.2.1.51). Catalysed by prephenate dehydratase: Ga0080574_TMP3212.
3. Phenylpyruvate <=> L-Phenylalanine. L-Phenylalanine + 2-Oxoglutarate <=> Phenylpyruvate + L-Glutamate (R00694, EC 2.6.1.1, 2.6.1.9). Catalysed by aspartate aminotransferase: Ga0080574_TMP3364; aspartate aminotransferase: Ga0080574_TMP2692; histidinol-phosphate aminotransferase: Ga0080574_TMP2387, Ga0080574_TMP3516.

[GABA biosynthesis, prokaryotes, putrescine => GABA (module M00136, partly present)]
1. Putrescine <=> gamma-L-Glutamylputrescine. Reaction R07414. No gene is listed for this step.
2. gamma-L-Glutamylputrescine <=> gamma-Glutamyl-gamma-aminobutyraldehyde. gamma-L-Glutamylputrescine + H2O + Oxygen <=> gamma-Glutamyl-gamma-aminobutyraldehyde + Ammonia + Hydrogen peroxide (R07415, EC 1.4.3.-). Catalysed by gamma-glutamylputrescine oxidase: Ga0080574_TMP1394.
3. gamma-Glutamyl-gamma-aminobutyraldehyde <=> 4-(L-gamma-Glutamylamino)butanoate. gamma-Glutamyl-gamma-aminobutyraldehyde + NAD+ + H2O <=> 4-(L-gamma-Glutamylamino)butanoate + NADH + H+ (R07417, EC 1.2.1.99). Catalysed by 4-(gamma-glutamylamino)butanal dehydrogenase: Ga0080574_TMP60. Alternatively: gamma-Glutamyl-gamma-aminobutyraldehyde + NADP+ + H2O <=> 4-(L-gamma-Glutamylamino)butanoate + NADPH + H+ (R07418, EC 1.2.1.99). Catalysed by 4-(gamma-glutamylamino)butanal dehydrogenase: Ga0080574_TMP60.
4. 4-(L-gamma-Glutamylamino)butanoate <=> 4-Aminobutanoate. Reaction R07419. No gene is listed for this step.

[CMP-KDO biosynthesis, ribulose-5P => CMP-KDO (module M00063, partly present)]
1. D-Ribulose 5-phosphate <=> D-Arabinose 5-phosphate. D-Arabinose 5-phosphate <=> D-Ribulose 5-phosphate (R01530, EC 5.3.1.13). Catalysed by arabinose-5-phosphate isomerase: Ga0080574_TMP2191.
2. D-Arabinose 5-phosphate <=> 3-Deoxy-D-manno-octulosonate 8-phosphate. 3-Deoxy-D-manno-octulosonate 8-phosphate + Orthophosphate <=> Phosphoenolpyruvate + D-Arabinose 5-phosphate + H2O (R03254, EC 2.5.1.55). Catalysed by 2-dehydro-3-deoxyphosphooctonate aldolase (KDO 8-P synthase): Ga0080574_TMP2193.
3. 3-Deoxy-D-manno-octulosonate 8-phosphate <=> 3-Deoxy-D-manno-octulosonate. Reaction R03350. No gene is listed for this step.
4. 3-Deoxy-D-manno-octulosonate <=> CMP-3-deoxy-D-manno-octulosonate. CTP + 3-Deoxy-D-manno-octulosonate <=> Diphosphate + CMP-3-deoxy-D-manno-octulosonate (R03351, EC 2.7.7.38). Catalysed by 3-deoxy-manno-octulosonate cytidylyltransferase (CMP-KDO synthetase): Ga0080574_TMP2192.

[Assimilatory sulfate reduction, sulfate => H2S (module M00176, partly present)]
1. Sulfate <=> Adenylyl sulfate. ATP + Sulfate <=> Diphosphate + Adenylyl sulfate (R00529, EC 2.7.7.4). Catalysed by sulfate adenylyltransferase: Ga0080574_TMP1493.
2. Adenylyl sulfate <=> 3'-Phosphoadenylyl sulfate. Reaction R00509. No gene is listed for this step.
3. 3'-Phosphoadenylyl sulfate <=> Sulfite. Thioredoxin + 3'-Phosphoadenylyl sulfate <=> Thioredoxin disulfide + Sulfite + Adenosine 3',5'-bisphosphate (R02021, EC 1.8.4.8). Catalysed by phosphoadenosine phosphosulfate reductase: Ga0080574_TMP3935.
4. Sulfite <=> Hydrogen sulfide. Hydrogen sulfide + 3 NADP+ + 3 H2O <=> Sulfite + 3 NADPH + 3 H+ (R00858, EC 1.8.1.2). Catalysed by sulfite reductase (NADPH) flavoprotein alpha-component: Ga0080574_TMP684; sulfite reductase (NADPH) hemoprotein beta-component: Ga0080574_TMP3936.

[Isoleucine biosynthesis, pyruvate => 2-oxobutanoate (module M00535, partly present)]
1. Pyruvate <=> (R)-2-Methylmalate. Reaction R07399. No gene is listed for this step.
2. (R)-2-Methylmalate <=> 2-Methylmaleate. (R)-2-Methylmalate <=> 2-Methylmaleate + H2O (R03896, EC 4.2.1.35). Catalysed by 3-isopropylmalate/(R)-2-methylmalate dehydratase large subunit: Ga0080574_TMP2864; 3-isopropylmalate/(R)-2-methylmalate dehydratase small subunit: Ga0080574_TMP2865.
3. 2-Methylmaleate <=> D-erythro-3-Methylmalate. 2-Methylmaleate + H2O <=> D-erythro-3-Methylmalate (R03898, EC 4.2.1.35). Catalysed by 3-isopropylmalate/(R)-2-methylmalate dehydratase large subunit: Ga0080574_TMP2864; 3-isopropylmalate/(R)-2-methylmalate dehydratase small subunit: Ga0080574_TMP2865.
4. D-erythro-3-Methylmalate <=> 2-Oxobutanoate. 2-Oxobutanoate + CO2 + NADH + H+ <=> D-erythro-3-Methylmalate + NAD+ (R00994, EC 1.1.1.85). Catalysed by 3-isopropylmalate dehydrogenase: Ga0080574_TMP2870.

[Catechol ortho-cleavage, catechol => 3-oxoadipate (module M00568, partly present)]
1. Catechol <=> cis,cis-Muconate. Catechol + Oxygen <=> cis,cis-Muconate (R00817, EC 1.13.11.1). Catalysed by catechol 1,2-dioxygenase: Ga0080574_TMP2954.
2. cis,cis-Muconate <=> (S)-5-Oxo-2,5-dihydrofuran-2-acetate (R06989, EC 5.5.1.1). Catalysed by muconate cycloisomerase: Ga0080574_TMP2952.
3. (S)-5-Oxo-2,5-dihydrofuran-2-acetate <=> 2-Oxo-2,3-dihydrofuran-5-acetate. Reaction R06990. No gene is listed for this step.
4. 2-Oxo-2,3-dihydrofuran-5-acetate <=> 3-Oxoadipate. 2-Oxo-2,3-dihydrofuran-5-acetate + H2O <=> 3-Oxoadipate (R02991, EC 3.1.1.24). Catalysed by 3-oxoadipate enol-lactonase: Ga0080574_TMP1745, Ga0080574_TMP2126, Ga0080574_TMP982.

[Ectoine degradation, ectoine => aspartate (module M00919, partly present)]
1. Ectoine <=> N(alpha)-Acetyl-L-2,4-diaminobutyrate. Ectoine + H2O <=> N(alpha)-Acetyl-L-2,4-diaminobutyrate (R09800, EC 3.5.4.44). Catalysed by ectoine hydrolase: Ga0080574_TMP3094.
2. N(alpha)-Acetyl-L-2,4-diaminobutyrate <=> L-2,4-Diaminobutanoate. Reaction R09801. No gene is listed for this step.
3. L-2,4-Diaminobutanoate <=> L-Aspartate 4-semialdehyde. Reaction R06977 (Ga0080574_TMP4668, Ga0080574_TMP1262), as in step 3 of module M00033.
4. L-Aspartate 4-semialdehyde <=> L-Aspartate. L-Aspartate 4-semialdehyde + NAD+ + H2O <=> L-Aspartate + NADH + H+ (R09805, EC 1.2.1.-). Catalysed by aspartate-semialdehyde dehydrogenase: Ga0080574_TMP1261.

[Thiamine salvage pathway, HMP/HET => TMP (module M00899, partly present)]
1. 5-(2-Hydroxyethyl)-4-methylthiazole <=> 4-Methyl-5-(2-phosphooxyethyl)thiazole. Reaction R04448. No gene is listed for this step.
2. New starting compound: 4-Amino-5-hydroxymethyl-2-methylpyrimidine <=> 4-Amino-2-methyl-5-(phosphooxymethyl)pyrimidine. ATP + 4-Amino-5-hydroxymethyl-2-methylpyrimidine <=> ADP + 4-Amino-2-methyl-5-(phosphooxymethyl)pyrimidine (R03471, EC 2.7.1.49). Catalysed by hydroxymethylpyrimidine/phosphomethylpyrimidine kinase: Ga0080574_TMP847.
3. 4-Amino-2-methyl-5-(phosphooxymethyl)pyrimidine <=> 4-Amino-5-hydroxymethyl-2-methylpyrimidine diphosphate. Reaction R04509 (Ga0080574_TMP847), as in step 7 of module M00895.
4. 4-Amino-5-hydroxymethyl-2-methylpyrimidine diphosphate + 4-Methyl-5-(2-phosphooxyethyl)thiazole <=> Thiamin monophosphate. 4-Amino-5-hydroxymethyl-2-methylpyrimidine diphosphate + 4-Methyl-5-(2-phosphooxyethyl)thiazole <=> Diphosphate + Thiamin monophosphate (R03223, EC 2.5.1.3). Catalysed by thiamine-phosphate pyrophosphorylase: Ga0080574_TMP3964, Ga0080574_TMP49.

[UDP-MurNAc biosynthesis, anhMurNAc => UDP-MurNAc (module M00996, partly present)]
1. 1,6-Anhydro-N-acetyl-beta-muramate <=> N-Acetylmuramic acid 6-phosphate. ATP + 1,6-Anhydro-N-acetyl-beta-muramate + H2O <=> ADP + N-Acetylmuramic acid 6-phosphate (R12755, EC 2.7.1.170). Catalysed by anhydro-N-acetylmuramic acid kinase: Ga0080574_TMP3919.
2. N-Acetylmuramic acid 6-phosphate <=> N-Acetylmuramate. Reaction R11785. No gene is listed for this step.
3. N-Acetylmuramate <=> N-Acetylmuramic acid alpha-1-phosphate. N-Acetylmuramate + ATP <=> N-Acetylmuramic acid alpha-1-phosphate + ADP (R11024, EC 2.7.1.221). Catalysed by N-acetylmuramate 1-kinase: Ga0080574_TMP2219.
4. N-Acetylmuramic acid alpha-1-phosphate <=> UDP-N-acetylmuramate. N-Acetylmuramic acid alpha-1-phosphate + UTP <=> UDP-N-acetylmuramate + Diphosphate (R11025, EC 2.7.7.99). Catalysed by N-acetyl-alpha-D-muramate 1-phosphate uridylyltransferase: Ga0080574_TMP2220.

[Methionine degradation (module M00035, partly present)]
1. L-Methionine <=> S-Adenosyl-L-methionine. Orthophosphate + Diphosphate + S-Adenosyl-L-methionine <=> ATP + L-Methionine + H2O (R00177, EC 2.5.1.6). Catalysed by S-adenosylmethionine synthetase: Ga0080574_TMP1316.
2. S-Adenosyl-L-methionine <=> S-Adenosyl-L-homocysteine. Reaction R04858. No gene is listed for this step.
3. S-Adenosyl-L-homocysteine <=> L-Homocysteine. S-Adenosyl-L-homocysteine + H2O <=> Adenosine + L-Homocysteine (R00192, EC 3.13.2.1). Catalysed by adenosylhomocysteinase: Ga0080574_TMP2209.
4. L-Serine + L-Homocysteine <=> L-Cystathionine. Reaction R01290. No gene is listed for this step.

[Glycogen degradation, glycogen => glucose-6P (module M00855, partly present)]
1. Starch <=> D-Glucose 1-phosphate. Starch + Orthophosphate <=> Amylose + D-Glucose 1-phosphate (R02111, EC 2.4.1.1). Catalysed by glycogen phosphorylase: Ga0080574_TMP4451; 4-alpha-glucanotransferase: Ga0080574_TMP4456.
2. D-Glucose 1-phosphate <=> D-Glucose 6-phosphate (R08639, EC 5.4.2.2). Catalysed by phosphoglucomutase: Ga0080574_TMP4457.

[Dimethylsulfoniopropionate (DMSP) degradation, demethylation pathway, DMSP => methanethiol (module M00990, partly present)]
1. S,S-Dimethyl-beta-propiothetin <=> 3-(Methylthio)propanoate. Reaction R10333. No gene is listed for this step.
2. 3-(Methylthio)propanoate <=> 3-(Methylthio)propanoyl-CoA. ATP + 3-(Methylthio)propanoate + CoA <=> AMP + Diphosphate + 3-(Methylthio)propanoyl-CoA (R10820, EC 6.2.1.44). Catalysed by 3-(methylthio)propionyl---CoA ligase: Ga0080574_TMP1427, Ga0080574_TMP1901, Ga0080574_TMP1914.
3. 3-(Methylthio)propanoyl-CoA <=> 3-(Methylthio)acryloyl-CoA. 3-(Methylthio)propanoyl-CoA + Acceptor <=> 3-(Methylthio)acryloyl-CoA + Reduced acceptor (R11130, EC 1.3.99.41). Catalysed by 3-(methylsulfanyl)propanoyl-CoA dehydrogenase: Ga0080574_TMP1912, Ga0080574_TMP2496, Ga0080574_TMP3738.
4. 3-(Methylthio)acryloyl-CoA <=> Methanethiol + Acetaldehyde. Reaction R10936. No gene is listed for this step.

[Further reactions]
  (25R)-3alpha,7alpha,12alpha-Trihydroxy-5beta-cholestan-26-oyl-CoA <=> (25S)-3alpha,7alpha,12alpha-Trihydroxy-5beta-cholestan-26-oyl-CoA (R08734, EC 5.1.99.4). Catalysed by alpha-methylacyl-CoA racemase: Ga0080574_TMP5024.
  (25R)-3alpha,7alpha-Dihydroxy-5beta-cholestanoyl-CoA <=> (25S)-3alpha,7alpha-Dihydroxy-5beta-cholestanoyl-CoA (R08739, EC 5.1.99.4). Catalysed by alpha-methylacyl-CoA racemase: Ga0080574_TMP5024.
  2-Hydroxymuconate <=> gamma-Oxalocrotonate (R03966, EC 5.3.2.6). Catalysed by 4-oxalocrotonate tautomerase: Ga0080574_TMP4954.
  2-Hydroxy-5-methyl-cis,cis-muconate <=> 2-Oxo-5-methyl-cis-muconate (R05389, EC 5.3.2.6). Catalysed by 4-oxalocrotonate tautomerase: Ga0080574_TMP4954.
  3-Oxo-OPC8-CoA <=> OPC6-CoA. OPC6-CoA + Acetyl-CoA <=> CoA + 3-Oxo-OPC8-CoA (R07891, EC 2.3.1.16). Catalysed by acetyl-CoA acyltransferase: Ga0080574_TMP524.
  3-Oxo-OPC6-CoA <=> OPC4-CoA. OPC4-CoA + Acetyl-CoA <=> CoA + 3-Oxo-OPC6-CoA (R07895, EC 2.3.1.16). Catalysed by acetyl-CoA acyltransferase: Ga0080574_TMP524.
  3-Oxo-OPC4-CoA <=> (+)-7-Isojasmonic acid CoA. (+)-7-Isojasmonic acid CoA + Acetyl-CoA <=> CoA + 3-Oxo-OPC4-CoA (R07899, EC 2.3.1.16). Catalysed by acetyl-CoA acyltransferase: Ga0080574_TMP524.
  Pyruvate <=> Oxaloacetate. ATP + Pyruvate + HCO3- <=> ADP + Orthophosphate + Oxaloacetate (R00344, EC 6.4.1.1). Catalysed by pyruvate carboxylase: Ga0080574_TMP1364.
  2-Oxoglutarate <=> L-Glutamate. L-Glutamate + NADP+ + H2O <=> 2-Oxoglutarate + Ammonia + NADPH + H+ (R00248, EC 1.4.1.13, 1.4.1.3). Catalysed by glutamate dehydrogenase (NAD(P)+): Ga0080574_TMP3218; glutamate synthase (NADPH) large chain: Ga0080574_TMP2894; glutamate synthase (NADPH) small chain: Ga0080574_TMP2896.
  5'-Methylthioadenosine <=> S-Methyl-5-thio-D-ribose 1-phosphate. 5'-Methylthioadenosine + Orthophosphate <=> Adenine + S-Methyl-5-thio-D-ribose 1-phosphate (R01402, EC 2.4.2.28). Catalysed by 5'-methylthioadenosine phosphorylase: Ga0080574_TMP1209; purine-nucleoside/S-methyl-5'-thioadenosine phosphorylase / adenosine deaminase: Ga0080574_TMP1498.
  Geranylgeranyl diphosphate <=> Prephytoene diphosphate. 2 Geranylgeranyl diphosphate <=> Diphosphate + Prephytoene diphosphate (R02065, EC 2.5.1.32). Catalysed by 15-cis-phytoene synthase: Ga0080574_TMP4273.
  Prephytoene diphosphate <=> 15-cis-Phytoene. Prephytoene diphosphate <=> Diphosphate + 15-cis-Phytoene (R04218, EC 2.5.1.32). Catalysed by 15-cis-phytoene synthase: Ga0080574_TMP4273.
  trans-Anhydromevalonate 5-phosphate <=> Isopentenyl phosphate. trans-Anhydromevalonate 5-phosphate <=> Isopentenyl phosphate + CO2 (R12895, EC 4.1.1.126). Catalysed by flavin prenyltransferase: Ga0080574_TMP3685.
  5-Methylphenazine-1-carboxylate <=> Pyocyanine. 5-Methylphenazine-1-carboxylate + NADH + Oxygen <=> Pyocyanine + NAD+ + CO2 + H2O (R11346, EC 1.14.13.218). Catalysed by 5-methylphenazine-1-carboxylate 1-monooxygenase: Ga0080574_TMP326.
  5-Oxopentanoate <=> Glutarate. 5-Oxopentanoate + NAD+ + H2O <=> Glutarate + NADH + H+ (R02401, EC 1.2.1.20). Catalysed by succinate-semialdehyde dehydrogenase / glutarate-semialdehyde dehydrogenase: Ga0080574_TMP2146, Ga0080574_TMP439, Ga0080574_TMP4956, Ga0080574_TMP813.
